Exchange and demand reactions in an organism or community that the file does not name
Subsystem of tyellowstonii (SophiaSantos/DesignOptimizationMicrobialCommunities), a genome-scale metabolic model of an organism or community that the file does not name. It holds 51 reactions.

Boundary reactions, extracellular, leaves the system: dATP; H+; UTP; Glycolate; ADP; (R)-Lactate; Octadecanoic acid; Hydrogen; dADP; Formate; dCTP; Nitrate; Nitrite; CTP; dUTP; dTDP; ITP; Acetate; Hexadecanoic acid; UDP; CO2; Tetradecanoic acid; CDP; IDP; GDP; dUDP; Triphosphate; (S)-Lactate; GTP; dGDP; ATP; dTTP; Phosphatidylglycerol; HCO3-; Pyruvate; dCDP; dGTP; Ethanol.
Boundary reactions, extracellular, both ways: Molybdate; H2O; Thiosulfate; Lactate; Sulfite; Hydrogen sulfide; Ammonia; Sulfate; Orthophosphate.
Boundary reactions, cytoplasmic, leaves the system: Glycolaldehyde; e-Biomass; 5'-Deoxyadenosine; S-Adenosyl-4-methylthio-2-oxobutanoate.